One subsystem of Genome-scale model of Yarrowia lipolytica W29 (yhong075-sketch/iyali26_gem), a genome-scale metabolic model of Yarrowia lipolytica: 7 reactions and 8 genes.

reaction | equation | compartment | EC | gene rule | PMID
sulfate adenylyltransferase | ATP + sulphate → diphosphate + 5'-adenylyl sulfate | cytoplasm | 2.7.7.4 | COBRAProtein634 | -
adenylyl-sulfate kinase | ATP + 5'-adenylyl sulfate → ADP + 3'-phospho-5'-adenylyl sulfate | cytoplasm | 2.7.1.25 | COBRAProtein116 | -
phosphoadenylyl-sulfate reductase (thioredoxin) | 3'-phospho-5'-adenylyl sulfate + TRX1 → 2 H+_p+1 + adenosine 3',5'-bismonophosphate + TRX1-disulphide + sulphite | cytoplasm | 1.8.4.8 | YALI1_F02309g and YALI1_B10635g | -
3',5'-bisphosphate nucleotidase | H2O + adenosine 3',5'-bismonophosphate + 4 H+_p+1 → phosphate + AMP | cytoplasm | 3.1.3.7 | YALI1_F35109g | -
sulfite reductase (NADPH2) | 2 H+_p+1 + 3 NADPH + sulphite → 3 H2O + 3 NADP(+)_C21H28N7O17P3 + hydrogen sulfide | cytoplasm | 1.8.1.2 | YALI1_D14058g and YALI1_E19603g | -
3'-Phospho-5'-adenylyl sulfate 3'-phosphohydrolase | H2O + 3'-phospho-5'-adenylyl sulfate → phosphate + 5'-adenylyl sulfate | cytoplasm | 3.1.3.7 | YALI1_F35109g | -
sulfate adenylyltransferase (ADP) | ADP + sulphate → phosphate + 5'-adenylyl sulfate | cytoplasm | 2.7.7.5 | YALI1_F37916g | -

Subsystem: Sulfur metabolism